One subsystem of 904144.3 (emmamglass/bacterialvaginosis_interactions), a genome-scale metabolic model of Gardnerella greenwoodii 101: 4 reactions and 3 genes.
The model file names no subsystems; reactions are grouped by the subsystem or pathway that their identifiers have in BiGG, VMH, KEGG or MetaCyc, so a group may be only a fragment of its pathway.
The model names genes by KEGG entries, such as gva:HMPREF0424_0288. These are probably homologs, not this organism's own genes.

- Riboflavin + ATP ⇌ FMN + ADP in the cytosol. ATP:riboflavin 5'-phosphotransferase (EC 2.7.1.26), encoded by gva:HMPREF0424_0288 or sbr:SY1_23010.
- ATP + FMN → FAD + PPi in the cytosol. ATP:FMN adenylyltransferase (EC 2.7.7.2), encoded by gva:HMPREF0424_0288 or sbr:SY1_23010.
- 5-Amino-6--5-phosphoribitylaminouracil + H2O → 4--1-D-Ribitylamino-5-aminouracil + Phosphate in the cytosol. 5-amino-6-(5-phosphoribitylamino)uracil phosphatase (EC 3.1.3.-, 3.1.3.104), encoded by vhl:BME96_04585.
- FAD + H2O → FMN + AMP + 2 H+ in the cytosol. FAD nucleotidohydrolase (EC 3.6.1.18, 3.6.1.9), no gene assigned.

Subsystem: Riboflavin metabolism